One subsystem of ModelinRefCondition_pram_c (bgoli/cbmpy-dev), a genome-scale metabolic model of an organism or community that the file does not name: 11 reactions.
The model file names no subsystems; reactions are grouped by the subsystem or pathway that their identifiers have in BiGG, VMH, KEGG or MetaCyc, so a group may be only a fragment of its pathway.

1. iron (II) transport via ABC system (periplasm)
   ATP [cytosol] + H2O [cytosol] + Fe2+ [periplasm] → ADP [cytosol] + H+ [cytosol] + Phosphate [cytosol] + Fe2+ [cytosol]

2. Cobalt (Co+2) ABC transporter (periplasm)
   ATP [cytosol] + H2O [cytosol] + Co2+ [cytosol] → ADP [cytosol] + H+ [cytosol] + Phosphate [cytosol] + Co2+ [periplasm]

3. sulfate transport via ABC system (periplasm), EC 3.6.3.25
   ATP [cytosol] + H2O [cytosol] + Sulfate [periplasm] → ADP [cytosol] + H+ [cytosol] + Phosphate [cytosol] + Sulfate [cytosol]

4. sodium transport out via proton antiport (cytoplasm to periplasm)
   H+ [periplasm] + Sodium [cytosol] ⇌ H+ [cytosol] + Sodium [periplasm]

5. phosphate transport via ABC system (uptake, periplasm), EC 3.6.3.27
   ATP [cytosol] + H2O [cytosol] + Phosphate [periplasm] → ADP [cytosol] + H+ [cytosol] + 2 Phosphate [cytosol]

6. ammonia ireversible transport (periplasm)
   H+ [periplasm] + Ammonium [periplasm] → H+ [cytosol] + Ammonium [cytosol]

7. calcium (Ca+2) transport out via proton antiport (periplasm)
   H+ [periplasm] + Calcium [cytosol] → H+ [cytosol] + Calcium [periplasm]

8. magnesium (+2) transport in via P-type Atpase
   ATP [cytosol] + H2O [cytosol] + magnesium [periplasm] → ADP [cytosol] + H+ [cytosol] + Phosphate [cytosol] + magnesium [cytosol]

9. molybdate transport via ABC system (periplasm), EC 3.6.3.29
   ATP [cytosol] + H2O [cytosol] + Molybdate [periplasm] → ADP [cytosol] + H+ [cytosol] + Phosphate [cytosol] + Molybdate [cytosol]

10. Zinc (Zn+2) ABC transporter (periplasm), EC 3.6.3.5
   ATP [cytosol] + H2O [cytosol] + Zinc [cytosol] → ADP [cytosol] + H+ [cytosol] + Phosphate [cytosol] + Zinc [periplasm]

11. zinc (Zn+2) transport via ABC system (periplasm), EC 3.6.3.5
   ATP [cytosol] + H2O [cytosol] + Zinc [periplasm] → ADP [cytosol] + H+ [cytosol] + Phosphate [cytosol] + Zinc [cytosol]

Subsystem: Inorganic Ion Transport and Metabolism